One subsystem of S3_minglc_871_04-11-2021 (andreas-wagner-uzh/community-assembly-2022), a genome-scale metabolic model of an organism or community that the file does not name: 8 reactions.
The model file names no subsystems; reactions are grouped by the subsystem or pathway that their identifiers have in BiGG, VMH, KEGG or MetaCyc, so a group may be only a fragment of its pathway.

- L-2,4-Diaminobutyrate ⇌ CO2 + 1,3-Propanediamine in the cytosol. L-2,4-diaminobutanoate carboxy-lyase, no gene assigned.
- L-Serine ⇌ ser-D in the cytosol. L-2-Amino-3-hydroxypropionic acid racemase, no gene assigned.
- ser-D ⇌ NH3 + Pyruvate in the cytosol. D-serine ammonia-lyase, no gene assigned.
- L-Serine ⇌ NH3 + Pyruvate in the cytosol. L-serine ammonia-lyase, no gene assigned.
- S-Adenosyl-L-methionine + Glycocyamine → S-Adenosyl-homocysteine + Creatine in the cytosol. S-Adenosyl-L-methionine:guanidinoacetate N-methyltransferase, no gene assigned.
- NAD + hom-L ⇌ NADH + H+ + aspsa in the cytosol. L-Homoserine:NAD+ oxidoreductase, no gene assigned.
- Glycine + Succinyl-CoA → CoA + CO2 + 5aop in the cytosol. Succinyl-CoA:glycine C-succinyl-transferase(decarboxylating), no gene assigned.
- H2O + 3pg → Phosphate + glyc-R in the cytosol. D-Glycerate-3-phosphate phosphohydrolase, no gene assigned.

Subsystem: Glycine, serine and threonine metabolism